# Cardiolipin Biosynthesis CL(8:0/i-12:0/i-12:0/17:0) (PW443880)

Organism: Mus musculus
Category: Metabolic
Propagated by homology from PW380841

## Description
Cardiolipin (CL) is an important component of the inner mitochondrial membrane where it constitutes about 20% of the total lipid composition. It is essential for the optimal function of numerous enzymes that are involved in mitochondrial energy metabolism (Wikipedia). Cardiolipin biosynthesis occurs mainly in the mitochondria, but there also exists an alternative synthesis route for CDP-diacylglycerol that takes place in the endoplasmic reticulum. This second route may supplement this pathway. All membrane-localized enzymes are coloured dark green in the image. First, dihydroxyacetone phosphate (or glycerone phosphate) from glycolysis is used by the cytosolic enzyme glycerol-3-phosphate dehydrogenase [NAD(+)] to synthesize sn-glycerol 3-phosphate. Second, the mitochondrial outer membrane enzyme glycerol-3-phosphate acyltransferase esterifies an acyl-group to the sn-1 position of sn-glycerol 3-phosphate to form 1-acyl-sn-glycerol 3-phosphate (lysophosphatidic acid or LPA). Third, the enzyme 1-acyl-sn-glycerol-3-phosphate acyltransferase converts LPA into phosphatidic acid (PA or 1,2-diacyl-sn-glycerol 3-phosphate) by esterifying an acyl-group to the sn-2 position of the glycerol backbone. PA is then transferred to the inner mitochondrial membrane to continue cardiolipin synthesis. Fourth, magnesium-dependent phosphatidate cytidylyltransferase catalyzes the conversion of PA into CDP-diacylglycerol. Fifth, CDP-diacylglycerol--glycerol-3-phosphate 3-phosphatidyltransferase synthesizes phosphatidylglycerophosphate (PGP). Sixth, phosphatidylglycerophosphatase and protein-tyrosine phosphatase dephosphorylates PGP to form phosphatidylglycerol (PG). Last, cardiolipin synthase catalyzes the synthesis of cardiolipin by transferring a phosphatidyl group from a second CDP-diacylglycerol to PG. It requires a divalent metal cation cofactor.

## Proteins
Glycerol-3-phosphate dehydrogenase [NAD(+)], cytoplasmic (Gpd1, P13707); Glycerol-3-phosphate dehydrogenase [NAD(+)], cytoplasmic (Gpd1, Q5DTS5); 1-Acyl-sn-glycerol-3-phosphate acyltransferase epsilon (Agpat5, Q9D1E8); 1-acyl-sn-glycerol-3-phosphate acyltransferase epsilon (Agpat5, Q8CGN6); Phosphatidate cytidylyltransferase 2 (Cds2, Q99L43); Phosphatidate cytidylyltransferase 2 (Cds2, Q6NSU1); CDP-diacylglycerol--glycerol-3-phosphate 3-phosphatidyltransferase, mitochondrial (Pgs1, Q8BHF7); CDP-diacylglycerol--glycerol-3-phosphate 3-phosphatidyltransferase, mitochondrial (Pgs1, Q8R4R7); Phosphatidylglycerophosphatase and protein-tyrosine phosphatase 1 (Ptpmt1, Q66GT5); Phosphatidylglycerophosphatase and protein-tyrosine phosphatase 1 (Ptpmt1, Q9D622); Glycerol-3-phosphate acyltransferase; Cardiolipin synthase

## Genes in the diagram
Gpam, Crls1

## Metabolites
Coenzyme A; Cytidine monophosphate; Cytidine triphosphate; Dihydroxyacetone phosphate; Glycerol 3-phosphate; Hydrogen Ion; Isododecanoyl-CoA; LysoPA(8:0/0:0); NAD; NADH; Octanoyl-CoA; PA(8:0/i-12:0); PG(16:0/16:0); Phosphate; Pyrophosphate; Water

## Reactions among these elements
1. Dihydroxyacetone phosphate + NADH => Glycerol 3-phosphate + NAD; catalysed by Glycerol-3-phosphate dehydrogenase [NAD(+)], cytoplasmic (Gpd1)
2. Octanoyl-CoA + Glycerol 3-phosphate => Coenzyme A + LysoPA(8:0/0:0); catalysed by Glycerol-3-phosphate acyltransferase (Gpam)
3. LysoPA(8:0/0:0) + Isododecanoyl-CoA => Coenzyme A + PA(8:0/i-12:0); catalysed by 1-Acyl-sn-glycerol-3-phosphate acyltransferase epsilon